1311573.5 (emmamglass/PATHGENN): Aminobenzoate degradation
Organism: Helicobacter pylori UM032
4 reactions and 5 genes.
The model file names no subsystems; reactions are grouped by the subsystem or pathway that their identifiers have in BiGG, VMH, KEGG or MetaCyc, so a group may be only a fragment of its pathway.
Identifiers like eca:ECA1761 are KEGG genes, often of other species, which seem to stand in for this genome's matching genes.

1. Benzoyl phosphate phosphohydrolase (rxn01034_c), EC 3.6.1.7
   Benzoyl phosphate + H2O => Benzoate + Phosphate + H+  (cytosol)
   Genes: eca:ECA1761

2. 4-Hydroxybenzoate Carboxy-Lyase (Phenol-Forming) (rxn00921_c), EC 4.1.1.61
   4-Hydroxybenzoate + H+ => Phenol + CO2  (cytosol)
   Genes: hpyr:K747_03805

3. Acylamide aminohydrolase (rxn03869_c), EC 3.5.1.4
   Benzamide + H2O => NH3 + Benzoate  (cytosol)
   Genes: vei:Veis_0353 or hpyr:K747_10145

4. vanillin:NAD oxidoreductase (rxn03969_c), EC 1.2.1.67
   Vanillin + H2O + NAD <=> Vanillate + NADH + 2 H+  (cytosol)
   Genes: phr:C6569_00880

Genes: eca:ECA1761, hpyr:K747_03805, vei:Veis_0353, hpyr:K747_10145, phr:C6569_00880